One subsystem of Lactobacillus aviarius strain UMNLAv2 (Tjmoutinho/Lactobacillus), a genome-scale metabolic model of Ligilactobacillus aviarius: 5 reactions and 5 genes.
The model file names no subsystems; reactions are grouped by the subsystem or pathway that their identifiers have in BiGG, VMH, KEGG or MetaCyc, so a group may be only a fragment of its pathway.

1. L-Arabinose aldose-ketose-isomerase, EC 5.3.1.4
   L-Arabinose <=> L-Ribulose  (cytosol)
   Genes: 1606__SBML_DOT4SBML_DOT__peg_._436

2. D-xylose aldose-ketose-isomerase, EC 5.3.1.5
   Xylose <=> D-Lyxulose  (cytosol)
   Genes: 1606__SBML_DOT4SBML_DOT__peg_._579

3. UTP:alpha-D-glucose-1-phosphate uridylyltransferase, EC 2.7.7.9
   UTP + Glucose-1-phosphate <=> PPi + UDP-glucose  (cytosol)
   Genes: 1606__SBML_DOT4SBML_DOT__peg_._104

4. L-ribulose-5-phosphate 3-epimerase, EC 5.-.-.-, 5.1.3.1, 5.1.3.22
   L-ribulose-5-phosphate <=> L-Xylulose 5-phosphate  (cytosol)
   Genes: 1606__SBML_DOT4SBML_DOT__peg_._84

5. L-xylulose 1-phosphate glycolaldehyde-lyase (glycerone-phosphate-forming), EC 4.1.2.19
   L-Xylulose 1-phosphate <=> Glycerone-phosphate + Glycolaldehyde  (cytosol)
   Genes: 1606__SBML_DOT4SBML_DOT__peg_._1164

Subsystem: Pentose and glucuronate interconversions